EMBL GEMs Clostridium cocleatum DSM 1551, a genome-scale metabolic model of Clostridium cocleatum DSM 1551: subsystems with one or two reactions
The model file names no subsystems; reactions are grouped by the subsystem or pathway that their identifiers have in BiGG, VMH, KEGG or MetaCyc, so a group may be only a fragment of its pathway.

1. 5 carboxymethyl 2 hydroxymuconate delta isomerase, EC 5.3.3.10
   5-Carboxymethyl-2-hydroxymuconate -> 5-Carboxy-2-oxohept-3-enedioate  (cytosol)
2. 2-hydroxyhepta-2,4-diene-1,7-dioate isomerase
   2-Hydroxyhepta-2-4-dienedioate <-> 2-Oxohept-3-ene-1,7-dioate  (cytosol)
   Genes: BMW96_RS01390
Subsystem: Tyrosine metabolism

1. Adenylate kinase (d form)
   DAMP + DATP <-> 2 DADP  (cytosol)
   Genes: BMW96_RS01995
2. Adenylate kinase
   CMP + CTP <-> 2 CDP  (cytosol)
Subsystem: Nucleotides

1. 4 amino 5 hydroxymethyl 2 methylpyrimidine synthetase
   5-amino-1-(5-phospho-D-ribosyl)imidazole + H2O -> 4-Amino-5-hydroxymethyl-2-methylpyrimidine + Glycolaldehyde + 0.5 O2 + Phosphate  (cytosol)
2. Biotin synthase, EC 2.8.1.6
   Dethiobiotin + 2 Sulfur -> Biotin + H+ + Hydrogen sulfide  (cytosol)
   Genes: bioB
Subsystem: Coenzymes and prosthetic groups

1. Phosphoribosylaminoimidazole carboxylase, EC 4.1.1.21
   5-amino-1-(5-phospho-D-ribosyl)imidazole + CO2 <-> 5-amino-1-(5-phospho-D-ribosyl)imidazole-4-carboxylate + H+  (cytosol)
   Genes: purE
Subsystem: IMP Biosynthesis

1. D-alanine transaminase, EC 2.6.1.21
   2-Oxoglutarate + D-Alanine <-> D-Glutamate + Pyruvate  (cytosol)
Subsystem: Stickland Reaction

1. Alcohol dehydrogenase  glycerol  NADP, EC 1.1.1.72
   D-Glyceraldehyde + H+ + NADPH -> Glycerol + NADP+  (cytosol)
   Genes: BMW96_RS02420 or BMW96_RS03445
Subsystem: Glycerolipid metabolism

1. L-arginine transport via ABC system, EC 3.6.3.21
   ATP [cytosol] + H2O [cytosol] + L-Arginine [extracellular space] -> ADP [cytosol] + L-Arginine [cytosol] + H+ [cytosol] + Phosphate [cytosol]
   Genes: BMW96_RS06475 and WP_092353687.1 and BMW96_RS06485
2. Raffinose transport via ABC system (import)
   ATP [cytosol] + H2O [cytosol] + Raffinose [extracellular space] -> ADP [cytosol] + H+ [cytosol] + Phosphate [cytosol] + Raffinose [cytosol]
Subsystem: ATP-driven transport

1. Benzoate CoA ligase, EC 6.2.1.25
   ATP + CoA + 4 H+ + Benzoate -> AMP + Diphosphate + Benzoyl-CoA  (cytosol)
2. Benzoylsuccinyl-CoA thiolase
   CoA + 4 H+ + O-Succinylbenzoyl-CoA <-> Succinyl-CoA + Benzoyl-CoA  (cytosol)
Subsystem: Aromatic Compound degradation

1. Calcium transport via ABC system, EC 3.6.3.8
   ATP [cytosol] + H2O [cytosol] + Calcium [extracellular space] -> ADP [cytosol] + Calcium [cytosol] + H+ [cytosol] + Phosphate [cytosol]
   Genes: BMW96_RS12280
2. Thioredoxin reductase (NADPH), EC 1.8.1.9
   H+ + NADPH + Oxidized thioredoxin -> NADP+ + Reduced thioredoxin  (cytosol)
   Genes: BMW96_RS05605 or trxA or trxB
Subsystem: Oxidative Phosphorylation

1. Cellobiose phosphorylase, EC 2.4.1.20
   Phosphate + Cellobiose <-> D-Glucose 1-phosphate + D-Glucose  (cytosol)
Subsystem: Cellulose Metabolism

1. Chorismate transport inout via proton symport
   H+ [extracellular space] + Chorismate [extracellular space] <-> Chorismate [cytosol] + H+ [cytosol]
Subsystem: Secondary transporters

1. Deoxyadenosine kinase, EC 2.7.1.76
   ATP + Deoxyadenosine -> ADP + DAMP + H+  (cytosol)
2. Deoxyguanosine kinase, EC 2.7.1.113, 2.7.1.145, 2.7.1.74
   ATP + Deoxyguanosine -> ADP + DGMP + H+  (cytosol)
Subsystem: Purine metabolism

1. Decaprenyl synthase, EC 2.5.1.91
   Farnesyl diphosphate + 7 Isopentenyl diphosphate -> 7 Diphosphate + All trans Decaprenyl diphosphate  (cytosol)
2. Undecaprenyl-diphosphate synthase
   Isopentenyl diphosphate + All trans Decaprenyl diphosphate -> Diphosphate + Undecaprenyl diphosphate  (cytosol)
   Genes: BMW96_RS01075
Subsystem: Polyprenyl Metabolism

1. Fatty acid biosynthesis (n-C20:0)
   3 H+ + Malonyl-[acyl-carrier protein] + 2 NADPH + Octadecanoyl-ACP (n-C18:0ACP) -> Acyl carrier protein + CO2 + H2O + 2 NADP+ + Eicosanoyl-ACP (n-C20:0)  (cytosol)
Subsystem: Fatty acid synthesis

1. D Fructose 1 phosphate D glyceraldehyde 3 phosphate lyase, EC 4.1.2.13
   D-Fructose 1-phosphate <-> Dihydroxyacetone phosphate + D-Glyceraldehyde  (cytosol)
   Genes: fba
Subsystem: Fructose and mannose metabolism

1. FMN dependent monooxygenase  sulfoacetate
   O2 + Flavin mononucleotide reduced + Sulfoacetate -> FMN + Glyoxylate + H+ + H2O + Sulfite  (cytosol)
Subsystem: Phosphate and sulfur

1. FMN reductase  NADPH dependent
   FMN + H+ + NADPH -> NADP+ + Flavin mononucleotide reduced  (cytosol)
   Genes: BMW96_RS13100
Subsystem: Membrane bioenergetics

1. Galactose 1 phosphate uridylyltransferase, EC 2.7.7.64
   Alpha-D-Galactose 1-phosphate + H+ + UTP <-> Diphosphate + UDPgalactose  (cytosol)
   Genes: BMW96_RS11000
2. Raffinose galactohydrolase, EC 3.2.1.22
   H2O + Raffinose -> D-Galactose + Sucrose  (cytosol)
   Genes: BMW96_RS10945
Subsystem: Galactose metabolism

1. Glucan hydrolysis by beta-1,4- and beta-1,3 glucosidase
   3 H2O + Beta-1,3/1,4-glucan (Barley, n=4, Glc beta1->3,4 Glc) -> 4 D-Glucose  (cytosol)
   Genes: BMW96_RS11430
2. Glucan hydrolysis by beta-1,4- and beta-1,3 glucosidase
   5 H2O + Beta-1,3/1,4-glucan (Barley, n=6, Glc beta1->3,4 Glc) -> 6 D-Glucose  (cytosol)
   Genes: BMW96_RS11430
Subsystem: Glucan Metabolism

1. Glycerate kinase, EC 2.7.1.31
   ATP + (R)-Glycerate -> 3-Phospho-D-glycerate + ADP + H+  (cytosol)
   Genes: BMW96_RS02430
Subsystem: Glyoxylate Metabolism

1. Glyoxalase I; Ni-dependent, EC 4.4.1.5
   (R)-S-Lactoylglutathione <-> Reduced glutathione + Methylglyoxal  (cytosol)
   Genes: BMW96_RS09605
Subsystem: Calvin cycle/Pentose phosphate pathway

1. HCO3 equilibration reaction, EC 4.2.1.1
   CO2 + H2O <-> H+ + Bicarbonate  (cytosol)
   Genes: none (spontaneous)
Subsystem: Butanoate metabolism

1. 4-hydroxyphenylacetate transport via diffusion (extracellular to periplasm)
   4-Hydroxyphenylacetate [extracellular space] <-> 4-Hydroxyphenylacetate [periplasm]
   Genes: BMW96_RS10210
Subsystem: Transport, Outer Membrane

1. HSDx, EC 1.1.1.3
   L-Homoserine + NAD+ <-> L-Aspartate 4-semialdehyde + H+ + NADH  (cytosol)
   Genes: BMW96_RS13535
2. Threonine aldolase, EC 4.1.2.5
   L-Threonine -> Acetaldehyde + Glycine  (cytosol)
   Genes: BMW96_RS01915
Subsystem: Glycine, serine, alanine, and threonine metabolism

1. Isocitrate dehydrogenase (NAD), EC 1.1.1.41
   Isocitrate + NAD+ <-> 2-Oxoglutarate + CO2 + NADH  (cytosol)
   Genes: BMW96_RS05390
Subsystem: Citrate cycle (TCA cycle)

1. Isocitrate transport inout via proton symport
   H+ [extracellular space] + Isocitrate [extracellular space] <-> H+ [cytosol] + Isocitrate [cytosol]
Subsystem: ICIT transport

1. Isocitrate lyase, EC 4.1.3.1
   Isocitrate -> Glyoxylate + Succinate  (cytosol)
2. Inorganic diphosphatase, EC 3.6.1.1
   H2O + Diphosphate -> H+ + 2 Phosphate  (cytosol)
   Genes: BMW96_RS01715
Subsystem: Anaplerotic Reactions

1. Inositol 2-dehydrogenase, EC 1.1.1.18
   Myo-Inositol + NAD+ -> H+ + NADH + 2-Inosose  (cytosol)
2. Pyruvate,phosphate dikinase., EC 2.7.9.1
   ATP + Phosphate + Pyruvate -> AMP + H+ + Phosphoenolpyruvate + Diphosphate  (cytosol)
   Genes: ppdK
Subsystem: Central Metabolism

1. Laminaribiase
   H2O + Laminaribiose -> 2 D-Glucose  (cytosol)
   Genes: BMW96_RS11430
Subsystem: Laminarine Metabolism

1. Mehler reaction, EC 1.6.3.2
   H+ + NADPH + 0.5 O2 -> H2O + NADP+  (cytosol)
   Genes: BMW96_RS03880
Subsystem: Photosynthesis

1. Nicotinate-mononucleotide adenylyltransferase, EC 6.3.5.1
   ATP + Deamino-NAD+ + L-Glutamine + H2O -> AMP + L-Glutamate + H+ + NAD+ + Diphosphate  (cytosol)
   Genes: BMW96_RS09175 or nadE
2. NMN synthetase, EC 2.4.2.12
   H+ + Nicotinamide + 5-Phospho-alpha-D-ribose 1-diphosphate -> NMN + Diphosphate  (cytosol)
   Genes: BMW96_RS09955
Subsystem: NAD Metabolism

1. NAPRTase, EC 2.4.2.11
   H+ + Nicotinate + 5-Phospho-alpha-D-ribose 1-diphosphate -> Nicotinate D-ribonucleotide + Diphosphate  (cytosol)
   Genes: BMW96_RS04895
Subsystem: Nicotinate and nicotinamide metabolism

1. Nucleoside-triphosphatase (ATP), EC 3.6.4.9
   ATP + H2O -> ADP + H+ + Phosphate  (cytosol)
   Genes: dnaK or rsgA or ftsH
2. ATP maintenance requirement, EC 3.6.1.15, 3.6.1.3, 3.6.1.5
   ATP + H2O -> ADP + H+ + Phosphate  (cytosol)
   Genes: none (spontaneous)
Subsystem: Biomass and maintenance functions

1. Phosphopantothenate-cysteine ligase, EC 6.3.2.5
   D-4'-Phosphopantothenate + CTP + L-Cysteine -> N-((R)-4-Phosphopantothenoyl)-L-cysteine + CDP + H+ + Phosphate  (cytosol)
   Genes: coaBC
Subsystem: Vitamins and Cofactor Biosynthesis

1. Pullulane hydrolysis by alpha-1,6 pullulanase and ?
   399 H2O + Pullulan (n=1200 repeat units, alpha-1,4 and alph-1,6 bounds) -> 400 Maltotriose  (extracellular space)
   Genes: pulA
Subsystem: Starch metabolism

1. Raffinose hydrolyzing enzyme, EC 3.2.1.26
   H2O + Raffinose -> D-Fructose + Melibiose  (cytosol)
   Genes: BMW96_RS06855 or BMW96_RS13410
Subsystem: Raffinose Metabolism

1. Sucrose phosphate synthase, EC 2.4.1.14
   D-Fructose 6-phosphate + UDPglucose -> H+ + Sucrose 6-phosphate + UDP  (cytosol)
   Genes: BMW96_RS03690
Subsystem: Glycogen and sucrose metabolism

1. Succinyl-coA reductase (NADPH), EC 1.2.1.76
   H+ + NADPH + Succinyl-CoA <-> CoA + NADP+ + Succinic semialdehyde  (cytosol)
Subsystem: Oxidoreduction of electron transfer metabolites

1. Sulfite reductase (NADPH2), EC 1.8.1.2
   5 H+ + 3 NADPH + Sulfite -> 3 H2O + Hydrogen sulfide + 3 NADP+  (cytosol)
Subsystem: Sulfur metabolism

1. DTDP-4-dehydrorhamnose reductase, EC 1.1.1.133
   DTDP-L-rhamnose + NADP+ <-> DTDP-4-dehydro-6-deoxy-L-mannose + H+ + NADPH  (cytosol)
   Genes: rfbD
Subsystem: Lipopolysaccharide biosynthesis

1. Hydrogen peroxide reductase (thioredoxin), EC 1.11.1.16
   Hydrogen peroxide + Reduced thioredoxin -> 2 H2O + Oxidized thioredoxin  (cytosol)
   Genes: trxA and bcp
Subsystem: Cofactor and Prosthetic Group Metabolism

1. Tryptophan transaminase, EC 2.6.1.27
   2-Oxoglutarate + L-Tryptophan <-> L-Glutamate + Indolepyruvate  (cytosol)
   Genes: BMW96_RS01340 or BMW96_RS08945 or BMW96_RS11390
Subsystem: Tryptophan metabolism

1. UDP-N-acetyl-D-glucosamine 2-epimerase (Hydrolysis), EC 5.1.3.7
   H2O + UDP-N-acetyl-D-glucosamine -> N-Acetyl-D-mannosamine + H+ + UDP  (cytosol)
   Genes: wecB
Subsystem: Aminosugar metabolism